beta-Lactam resistance - Streptococcus pneumoniae gamPNI0373 (virulent serotype 1)
KEGG pathway spng01501
Organism: Streptococcus pneumoniae gamPNI0373 (virulent serotype 1) (Prokaryotes > Bacteria > Bacilli > Streptococcus)
Projected from a reference pathway through KEGG orthologs, so not all of it need apply to this organism.
Class: Human Diseases > Drug resistance: antimicrobial

The beta-lactam antibiotics are the most widely used group of antibiotics, which exert their effect by interfering with the structural crosslinking of peptidoglycans in bacterial cell walls. Over the past decades, a rapid increase in the number of beta-lactam-resistant clinical isolates is observed. Bacterial resistance to beta-lactam antibiotics can be achieved by any of the following strategies: producing inactivating enzymes called beta-lactamases, altering the beta-lactam targets of penicillin-binding proteins (PBPs), reducing transport of beta-lactams into the periplasmic space via changes in porins, and using the mechanisms for exclusion of beta-lactams by way of efflux pumps. Resistance may result from intrinsic properties of organisms, through gene mutations, and through plasmid- and transposon-specified genes.

[Interactions and regulation (reference wiring, genes placed by orthology)]
* HMPREF1038_00010 [ampC] inhibits beta-Lactam antibiotics.
* beta-Lactam antibiotics inhibits pbp1A, HMPREF1038_02110 [pbp1b], pbp2a, HMPREF1038_01655 [pbp2B] and pbpX.
* beta-Lactam antibiotics indirectly activates aliA group (aliA, HMPREF1038_01512 [oppA], HMPREF1038_01863 [oppA], HMPREF1038_01862 [oppB], HMPREF1038_01861 [oppC], HMPREF1038_01860 [oppD], HMPREF1038_01859 [oppF]).

[Genes]
* HMPREF1038_00010: beta-lactamase [K01467; EC 3.5.2.6]
* aliA (HMPREF1038_00417): oligopeptide ABC transporter oligopeptide-binding protein [K15580]
* HMPREF1038_01512: oligopeptide ABC transporter, oligopeptide-binding protein AliB [K15580]
* HMPREF1038_01863: oligopeptide ABC transporter, oligopeptide-binding protein AmiA [K15580]
* HMPREF1038_01862: oligopeptide ABC transporter, permease protein AmiC [K15581]
* HMPREF1038_01861: oligopeptide ABC transporter, permease protein AmiD [K15582]
* HMPREF1038_01860: oligopeptide ABC transporter, ATP-binding protein AmiE [K15583]
* HMPREF1038_01859: oligopeptide ABC transporter, ATP-binding protein AmiF [K10823]
* pbp1A (HMPREF1038_00419): penicillin-binding protein 1A [K05366; EC 2.4.99.28, 3.4.16.4]
* HMPREF1038_02110: penicillin-binding protein 1B [K03693]
* pbp2a (HMPREF1038_02006): penicillin-binding protein 2A [K12555; EC 2.4.99.28, 3.4.16.4]
* HMPREF1038_01655: penicillin-binding protein 2B [K00687]
* pbpX (HMPREF1038_00384): Penicillin-binding protein 2X [K12556]
